Linoleate metabolism in Homo sapiens
Subsystem of blankName (MetNetComp/sbml2escher), a genome-scale metabolic model of Homo sapiens. It holds 35 reactions and 63 genes.

reaction | equation | compartment | EC | gene rule | PMID
MAR02437: linoleate:oxygen 9-oxidoreductase | linoleate + O2 → 9(S)-HPODE | cytosol | - | - | -
MAR02438 | 9(S)-HPODE + H+ + NADPH ⇌ 9-hydroxyoctadecadienoate + H2O + NADP+ | cytosol | 1.14.99.1 | PTGS2 or PTGS1 | -
MAR02439: linoleate:oxygen 11S-oxidoreductase | linoleate + O2 → 11-HpODE | cytosol | 1.13.11.45 | - | 11686005
MAR02440: Linoleate:oxygen 13-oxidoreductase | linoleate + O2 → 13(S)-HPODE | cytosol | 1.13.11.12, 1.13.11.33 | ALOX15 or ALOX15B | -
MAR02441 | 13(S)-HPODE + H+ + NADPH → 13(S)-HODE + H2O + NADP+ | cytosol | 1.11.1.9 | GPX7 or PRDX6 or GPX8 or GPX4 or GPX2 or GPX6 or GPX3 or GPX5 or GPX1 | -
MAR02442 | 13(S)-HPODE + H2O ⇌ 4-hydroperoxy-2-nonenal + nonanoic acid | cytosol | - | - | 11408659, 11686005
MAR02453 | 4-hydroperoxy-2-nonenal ⇌ 4-oxo-2-nonenal + H2O | cytosol | - | - | 11408659, 11686005
MAR02451 | 1-hydroperoxy-8-carboxyoctyl-3,4-epoxynon-(2E)-enyl-ether ⇌ 4-oxo-2-nonenal + azelaic acid + 3 H+ | cytosol | - | - | 11686005, 11408659
MAR02452 | 1-hydroperoxy-8-carboxyoctyl-3,4-epoxynon-(2E)-enyl-ether ⇌ 3,4-epoxynonanal + azelaic acid + H+ | cytosol | - | - | 11686005, 11408659
MAR02454 | 3,4-epoxynonanal ⇌ 4-hydroxy-2-nonenal | cytosol | - | - | 11686005, 11408659
MAR02443 | 13(S)-HPODE + ferricytochrome C + H+ ⇌ 13-oxy-radical-octadecadienoate + ferrocytochrome C + H2O | cytosol | - | - | -
MAR02444 | 13-oxo-(9Z,11E)-tridecadienoate + pentyl radical ⇌ 13-oxy-radical-octadecadienoate | cytosol | - | - | 11742529
MAR02445 | 12,13-epoxylinoleic acid-radical ⇌ 13-oxy-radical-octadecadienoate | cytosol | - | - | 11742529
MAR02447 | 12,13-epoxy-9-alkoxy-(10E)-octadecenoate + ferricytochrome C + H2O ⇌ 12,13-epoxy-9-hydroperoxy-(10E)-octadecenoate + ferrocytochrome C + H+ | cytosol | - | - | -
MAR02446 | 12,13-epoxy-9-hydroperoxy-(10E)-octadecenoate + monodehydroascorbate ⇌ 12,13-epoxylinoleic acid-radical + ascorbate + O2 | cytosol | - | - | 11742529
MAR02455 | H+ + linoleate + NADPH + O2 → 9(10)-EpOME + H2O + NADP+ | cytosol | 1.14.14.1 | CYP3A43 or CYP2D6 or CYP3A5 or CYP2C18 or CYP2E1 or CYP2J2 or CYP19A1 or CYP1B1 or CYP2C9 or CYP2C8 or CYP1A1 or CYP1A2 or CYP4B1 or CYP2U1 or CYP3A4 or CYP3A7 or CYP2C19 or CYP2S1 or CYP4F11 or CYP4Z1 or CYP4F12 or CYP4X1 or CYP4F8 or CYP2B6 or CYP2F1 or CYP2A13 or CYP2A7 or CYP2A6 | -
MAR02459: 9(10)-EpOME hydrolase | 9(10)-EpOME + H2O ⇌ 9,10-hydroxyoctadec-12(Z)-enoate | cytosol | 3.3.2.9, 3.3.2.10 | EPHX2 or EPHX1 | 10933884
MAR02461 | 9,10-hydroxyoctadec-12(Z)-enoate + UDP-glucuronate ⇌ 9-hydroxy-10-O-D-glucuronoside-(12Z)-octadecenoate + H+ + UDP | cytosol | 2.4.1.17 | UGT2B10 or UGT2A3 or UGT2B28 or UGT3A1 or UGT2B4 or UGT1A6 or UGT3A2 or UGT2B7 or UGT2A1 or UGT2B15 or UGT2B17 or UGT2B11 or UGT1A5 or UGT1A9 or UGT1A1 or UGT1A8 or UGT1A10 or UGT1A3 or UGT1A7 or UGT1A4 | 10933884
MAR02463 | 10-hydroxy-octadec-(12Z)-enoate-9-beta-D-glucuronide + H+ + UDP ⇌ 9,10-hydroxyoctadec-12(Z)-enoate + UDP-glucuronate | cytosol | 2.4.1.17 | UGT2B10 or UGT2A3 or UGT2B28 or UGT3A1 or UGT2B4 or UGT1A6 or UGT3A2 or UGT2B7 or UGT2A1 or UGT2B15 or UGT2B17 or UGT2B11 or UGT1A5 or UGT1A9 or UGT1A1 or UGT1A8 or UGT1A10 or UGT1A3 or UGT1A7 or UGT1A4 | 10933884
MAR02467 | 12,13-hydroxyoctadec-9(z)-enoate + UDP-glucuronate ⇌ 12-hydroxy-13-O-D-glucuronoside-octadec-(9Z)-enoate + H+ + UDP | cytosol | 2.4.1.17 | UGT2B10 or UGT2A3 or UGT2B28 or UGT3A1 or UGT2B4 or UGT1A6 or UGT3A2 or UGT2B7 or UGT2A1 or UGT2B15 or UGT2B17 or UGT2B11 or UGT1A5 or UGT1A9 or UGT1A1 or UGT1A8 or UGT1A10 or UGT1A3 or UGT1A7 or UGT1A4 | 10933884
MAR02469 | 12,13-hydroxyoctadec-9(z)-enoate + UDP-glucuronate ⇌ 12-O-D-glucuronoside-13-hydroxyoctadec-(9Z)-enoate + H+ + UDP | cytosol | 2.4.1.17 | UGT2B10 or UGT2A3 or UGT2B28 or UGT3A1 or UGT2B4 or UGT1A6 or UGT3A2 or UGT2B7 or UGT2A1 or UGT2B15 or UGT2B17 or UGT2B11 or UGT1A5 or UGT1A9 or UGT1A1 or UGT1A8 or UGT1A10 or UGT1A3 or UGT1A7 or UGT1A4 | 10933884
MAR02456 | H+ + linoleate + NADPH + O2 → 9(10)-EpOME + H2O + NADP+ | endoplasmic reticulum | 1.14.14.1 | CYP3A43 or CYP2D6 or CYP3A5 or CYP2C18 or CYP2E1 or CYP2J2 or CYP19A1 or CYP1B1 or CYP2C9 or CYP2C8 or CYP1A1 or CYP1A2 or CYP4B1 or CYP2U1 or CYP3A4 or CYP3A7 or CYP2C19 or CYP2S1 or CYP4F11 or CYP4Z1 or CYP4F12 or CYP4X1 or CYP4F8 or CYP2B6 or CYP2F1 or CYP2A13 or CYP2A7 or CYP2A6 | -
MAR02460: 9(10)-EpOME hydrolase | 9(10)-EpOME + H2O ⇌ 9,10-hydroxyoctadec-12(Z)-enoate | endoplasmic reticulum | 3.3.2.9, 3.3.2.10 | EPHX2 or EPHX1 | 10933884
MAR02462 | 9,10-hydroxyoctadec-12(Z)-enoate + UDP-glucuronate → 9-hydroxy-10-O-D-glucuronoside-(12Z)-octadecenoate + H+ + UDP | endoplasmic reticulum | 2.4.1.17 | UGT2B10 or UGT2A3 or UGT2B28 or UGT3A1 or UGT2B4 or UGT1A6 or UGT3A2 or UGT2B7 or UGT2A1 or UGT2B15 or UGT2B17 or UGT2B11 or UGT1A5 or UGT1A9 or UGT1A1 or UGT1A8 or UGT1A10 or UGT1A3 or UGT1A7 or UGT1A4 | 10933884
MAR02464 | 9,10-hydroxyoctadec-12(Z)-enoate + UDP-glucuronate → 10-hydroxy-octadec-(12Z)-enoate-9-beta-D-glucuronide + H+ + UDP | endoplasmic reticulum | 2.4.1.17 | UGT2B10 or UGT2A3 or UGT2B28 or UGT3A1 or UGT2B4 or UGT1A6 or UGT3A2 or UGT2B7 or UGT2A1 or UGT2B15 or UGT2B17 or UGT2B11 or UGT1A5 or UGT1A9 or UGT1A1 or UGT1A8 or UGT1A10 or UGT1A3 or UGT1A7 or UGT1A4 | 10933884
MAR02457 | H+ + linoleate + NADPH + O2 → 12(13)-EpOME + H2O + NADP+ | cytosol | 1.14.14.1 | CYP3A43 or CYP2D6 or CYP3A5 or CYP2C18 or CYP2E1 or CYP2J2 or CYP19A1 or CYP1B1 or CYP2C9 or CYP2C8 or CYP1A1 or CYP1A2 or CYP4B1 or CYP2U1 or CYP3A4 or CYP3A7 or CYP2C19 or CYP2S1 or CYP4F11 or CYP4Z1 or CYP4F12 or CYP4X1 or CYP4F8 or CYP2B6 or CYP2F1 or CYP2A13 or CYP2A7 or CYP2A6 | -
MAR02465 | 12(13)-EpOME + H2O ⇌ 12,13-hydroxyoctadec-9(z)-enoate | cytosol | 3.3.2.9, 3.3.2.10 | EPHX2 or EPHX1 | 10933884
MAR02458 | H+ + linoleate + NADPH + O2 → 12(13)-EpOME + H2O + NADP+ | endoplasmic reticulum | 1.14.14.1 | CYP3A43 or CYP2D6 or CYP3A5 or CYP2C18 or CYP2E1 or CYP2J2 or CYP19A1 or CYP1B1 or CYP2C9 or CYP2C8 or CYP1A1 or CYP1A2 or CYP4B1 or CYP2U1 or CYP3A4 or CYP3A7 or CYP2C19 or CYP2S1 or CYP4F11 or CYP4Z1 or CYP4F12 or CYP4X1 or CYP4F8 or CYP2B6 or CYP2F1 or CYP2A13 or CYP2A7 or CYP2A6 | -
MAR02466 | 12(13)-EpOME + H2O ⇌ 12,13-hydroxyoctadec-9(z)-enoate | endoplasmic reticulum | 3.3.2.9, 3.3.2.10 | EPHX2 or EPHX1 | 10933884
MAR02468 | 12,13-hydroxyoctadec-9(z)-enoate + UDP-glucuronate → 12-hydroxy-13-O-D-glucuronoside-octadec-(9Z)-enoate + H+ + UDP | endoplasmic reticulum | 2.4.1.17 | UGT2B10 or UGT2A3 or UGT2B28 or UGT3A1 or UGT2B4 or UGT1A6 or UGT3A2 or UGT2B7 or UGT2A1 or UGT2B15 or UGT2B17 or UGT2B11 or UGT1A5 or UGT1A9 or UGT1A1 or UGT1A8 or UGT1A10 or UGT1A3 or UGT1A7 or UGT1A4 | 10933884
MAR02470 | 12,13-hydroxyoctadec-9(z)-enoate + UDP-glucuronate → 12-O-D-glucuronoside-13-hydroxyoctadec-(9Z)-enoate + H+ + UDP | endoplasmic reticulum | 2.4.1.17 | UGT2B10 or UGT2A3 or UGT2B28 or UGT3A1 or UGT2B4 or UGT1A6 or UGT3A2 or UGT2B7 or UGT2A1 or UGT2B15 or UGT2B17 or UGT2B11 or UGT1A5 or UGT1A9 or UGT1A1 or UGT1A8 or UGT1A10 or UGT1A3 or UGT1A7 or UGT1A4 | 10933884
MAR02448 | 12,13-epoxy-9-alkoxy-(10E)-octadecenoate + H+ ⇌ octanoate radical + trans-4,5-epoxy-(2E)-decenal | cytosol | - | - | 11742529
MAR02449 | 12,13-epoxy-9-alkoxy-(10E)-octadecenoate + H2O → 9,10-12,13-diepoxy-octadecanoate + hydroxide | cytosol | - | - | 11686005, 11408659
MAR02450 | 9,10-12,13-diepoxy-octadecanoate + O2 → 1-hydroperoxy-8-carboxyoctyl-3,4-epoxynon-(2E)-enyl-ether | cytosol | - | - | 11686005, 11408659
MAR03830 | 9,10-12,13-diepoxy-octadecanoate → 12,13-epoxy-9-alkoxy-(10E)-octadecenoate + H+ | cytosol | 4.2.1.17 | - | 11408659, 11686005